Chloroalkane and chloroalkene degradation - Synechococcus sp. WH 7803
KEGG pathway syx00625
Organism: Synechococcus sp. WH 7803 (Prokaryotes > Bacteria > Cyanobacteriota > Synechococcus)
Derived from the reference map by orthology, which does not show that the pathway is active here.
Class: Metabolism > Xenobiotics biodegradation and metabolism

Reactions
  Chloroacetaldehyde => Chloroacetic acid. Chloroacetaldehyde + NAD+ + H2O <=> Chloroacetic acid + NADH + H+ (R05286, EC 1.2.1.3). Catalysed by aldehyde dehydrogenase (NAD+): SynWH7803_0544.
  trans-3-Chloro-2-propene-1-ol => trans-3-Chloroallyl aldehyde. trans-3-Chloro-2-propene-1-ol + NAD+ <=> trans-3-Chloroallyl aldehyde + NADH + H+ (R05233, EC 1.1.1.1). Catalysed by S-(hydroxymethyl)glutathione dehydrogenase / alcohol dehydrogenase: adhC (SynWH7803_0877).
  trans-3-Chloroallyl aldehyde => trans-3-Chloroacrylic acid. trans-3-Chloroallyl aldehyde + H2O <=> trans-3-Chloroacrylic acid + 2 H+ (R05237, EC 1.2.1.3). Catalysed by aldehyde dehydrogenase (NAD+): SynWH7803_0544.
  cis-3-Chloro-2-propene-1-ol => cis-3-Chloroallyl aldehyde. cis-3-Chloro-2-propene-1-ol + NAD+ <=> cis-3-Chloroallyl aldehyde + NADH + H+ (R05234, EC 1.1.1.1). Catalysed by S-(hydroxymethyl)glutathione dehydrogenase / alcohol dehydrogenase: adhC.
  cis-3-Chloroallyl aldehyde => cis-3-Chloroacrylic acid. cis-3-Chloroallyl aldehyde + H2O <=> cis-3-Chloroacrylic acid + 2 H+ (R05238, EC 1.2.1.3). Catalysed by aldehyde dehydrogenase (NAD+): SynWH7803_0544.
